Pathway: Purine metabolism - Rickettsia rickettsii Hlp#2
KEGG pathway rrp00230
Organism: Rickettsia rickettsii Hlp#2 (Prokaryotes > Bacteria > Alphaproteobacteria > Rickettsia)
Genes are placed on KEGG's reference pathway by orthology. The organism may not use every step.
Class: Metabolism > Nucleotide metabolism

Deoxyribonucleotide biosynthesis, ADP/GDP/CDP/UDP => dATP/dGTP/dCTP/dUTP (module M00053, complete in this genome):
(1) ADP => dADP. dADP + Thioredoxin disulfide + H2O <=> Thioredoxin + ADP (R02017, EC 1.17.4.1). Catalysed by ribonucleoside-diphosphate reductase alpha chain: RPK_02830; ribonucleoside-diphosphate reductase beta chain: nrdF (RPK_02825).
(2) dADP <=> dATP. ATP + dADP <=> ADP + dATP (R01137, EC 2.7.4.6). Catalysed by nucleoside-diphosphate kinase: ndk (RPK_00475).
(3) New starting compound: GDP => dGDP. dGDP + Thioredoxin disulfide + H2O <=> GDP + Thioredoxin (R02019, EC 1.17.4.1). Catalysed by ribonucleoside-diphosphate reductase alpha chain: RPK_02830; ribonucleoside-diphosphate reductase beta chain: nrdF.
(4) dGDP <=> dGTP. ATP + dGDP <=> ADP + dGTP (R01857, EC 2.7.4.6). Catalysed by nucleoside-diphosphate kinase: ndk.
(5) New starting compound: CDP => dCDP. dCDP + Thioredoxin disulfide + H2O <=> Thioredoxin + CDP (R02024, EC 1.17.4.1). Catalysed by ribonucleoside-diphosphate reductase alpha chain: RPK_02830; ribonucleoside-diphosphate reductase beta chain: nrdF.
(6) dCDP => dCTP. ATP + dCDP <=> ADP + dCTP (R02326, EC 2.7.4.6). Catalysed by nucleoside-diphosphate kinase: ndk.
(7) New starting compound: UDP => dUDP. dUDP + Thioredoxin disulfide + H2O <=> Thioredoxin + UDP (R02018, EC 1.17.4.1). Catalysed by ribonucleoside-diphosphate reductase alpha chain: RPK_02830; ribonucleoside-diphosphate reductase beta chain: nrdF.
(8) dUDP => dUTP. ATP + dUDP <=> ADP + dUTP (R02331, EC 2.7.4.6). Catalysed by nucleoside-diphosphate kinase: ndk.

Adenine ribonucleotide biosynthesis, IMP => ADP,ATP (module M00049, partly present):
(1) IMP => N6-(1,2-Dicarboxyethyl)-AMP. Reaction R01135. No gene is listed for this step.
(2) N6-(1,2-Dicarboxyethyl)-AMP => AMP. Reaction R01083. No gene is listed for this step.
(3) AMP <=> ADP. ATP + AMP <=> 2 ADP (R00127, EC 2.7.4.3). Catalysed by adenylate kinase: adk (RPK_05435).
(4) ADP <=> ATP. ATP + NDP <=> ADP + Nucleoside triphosphate (R00331, EC 2.7.4.6). Catalysed by nucleoside-diphosphate kinase: ndk.

Guanine ribonucleotide biosynthesis, IMP => GDP,GTP (module M00050, partly present):
(1) IMP => Xanthosine 5'-phosphate. Reaction R01130. No gene is listed for this step.
(2) Xanthosine 5'-phosphate => GMP. Reaction R01230 or R01231. No gene is listed for this step.
(3) GMP <=> GDP. ATP + GMP <=> ADP + GDP (R00332, EC 2.7.4.8). Catalysed by guanylate kinase: gmk (RPK_06505).
(4) GDP <=> GTP. ATP + GDP <=> ADP + GTP (R00330, EC 2.7.4.6). Catalysed by nucleoside-diphosphate kinase: ndk.

Further reactions:
* 1-(5-Phospho-D-ribosyl)-5-amino-4-imidazolecarboxylate <=> 1-(5'-Phosphoribosyl)-5-amino-4-(N-succinocarboxamide)-imidazole. ATP + 1-(5-Phospho-D-ribosyl)-5-amino-4-imidazolecarboxylate + L-Aspartate <=> ADP + Orthophosphate + 1-(5'-Phosphoribosyl)-5-amino-4-(N-succinocarboxamide)-imidazole (R04591, EC 6.3.2.6). Catalysed by phosphoribosylaminoimidazole-succinocarboxamide synthase: RPK_01630.
* Adenosine => Inosine. Adenosine + H2O <=> Inosine + Ammonia (R01560, EC 3.5.4.4). Catalysed by purine-nucleoside/S-methyl-5'-thioadenosine phosphorylase / adenosine deaminase: RPK_02720.
* Inosine <=> Hypoxanthine. Inosine + Orthophosphate <=> Hypoxanthine + alpha-D-Ribose 1-phosphate (R01863, EC 2.4.2.1). Catalysed by purine-nucleoside/S-methyl-5'-thioadenosine phosphorylase / adenosine deaminase: RPK_02720.
* Guanosine <=> Guanine. Guanosine + Orthophosphate <=> Guanine + alpha-D-Ribose 1-phosphate (R02147, EC 2.4.2.1). Catalysed by purine-nucleoside/S-methyl-5'-thioadenosine phosphorylase / adenosine deaminase: RPK_02720.
* dAMP <=> dADP. ATP + dAMP <=> ADP + dADP (R01547, EC 2.7.4.3). Catalysed by adenylate kinase: adk.
* Adenosine <=> Adenine. Adenosine + Orthophosphate <=> Adenine + alpha-D-Ribose 1-phosphate (R01561, EC 2.4.2.1). Catalysed by purine-nucleoside/S-methyl-5'-thioadenosine phosphorylase / adenosine deaminase: RPK_02720.
* dGMP <=> dGDP. ATP + dGMP <=> ADP + dGDP (R02090, EC 2.7.4.8). Catalysed by guanylate kinase: gmk.
* dZMP => dZDP. dZMP + ATP <=> dZDP + ADP (R12852, EC 2.7.4.8). Catalysed by guanylate kinase: gmk.
* dZDP => dZTP. dZDP + ATP <=> dZTP + ADP (R12853, EC 2.7.4.6). Catalysed by nucleoside-diphosphate kinase: ndk.
* dGTP => Deoxyguanosine. dGTP + H2O <=> Deoxyguanosine + Triphosphate (R01856, EC 3.1.5.1). Catalysed by dGTPase: RPK_00530.
* Guanosine 3'-diphosphate 5'-triphosphate <=> Guanosine 3',5'-bis(diphosphate). Guanosine 3'-diphosphate 5'-triphosphate + H2O <=> Guanosine 3',5'-bis(diphosphate) + Orthophosphate (R03409, EC 3.6.1.11, 3.6.1.40). Catalysed by exopolyphosphatase / guanosine-5'-triphosphate,3'-diphosphate pyrophosphatase: RPK_04240.
* Guanosine 3',5'-bis(diphosphate) <=> GDP. Guanosine 3',5'-bis(diphosphate) + H2O <=> GDP + Diphosphate (R00336, EC 3.1.7.2). Catalysed by guanosine-3',5'-bis(diphosphate) 3'-pyrophosphohydrolase: RPK_04330, RPK_04865.
* IDP <=> ITP. ATP + IDP <=> ADP + ITP (R00722, EC 2.7.4.6). Catalysed by nucleoside-diphosphate kinase: ndk.
* dIDP <=> dITP. ATP + dIDP <=> ADP + dITP (R03530, EC 2.7.4.6). Catalysed by nucleoside-diphosphate kinase: ndk.

Modules complete in this genome:
* Deoxyribonucleotide biosynthesis, ADP/GDP/CDP/UDP => dATP/dGTP/dCTP/dUTP (M00053)
